1898205.8 (emmamglass/ProbioticsAndWomensHealth): Cysteine and methionine metabolism
Organism: Oscillospiraceae bacterium
20 reactions and 38 genes.
The model file names no subsystems; reactions are grouped by the subsystem or pathway that their identifiers have in BiGG, VMH, KEGG or MetaCyc, so a group may be only a fragment of its pathway.
Gene identifiers with a prefix, such as lug:FPZ22_02675, appear to be sequence matches in KEGG and can belong to other species.

reaction | equation | compartment | EC | gene rule | PMID
Serine Acetyltransferase | Acetyl-CoA + L-Serine ⇌ O-Acetyl-L-serine + CoA | cytosol | 2.3.1.30 | lug:FPZ22_02675 or bsym:CIT39_05030 or capr:EQM14_14470 | -
Cysteine Synthase | H2S + O-Acetyl-L-serine → Acetate + L-Cysteine | cytosol | 2.5.1.47, 2.5.1.65 | rob:CK5_24170 or clb:Clo1100_3840 or pfla:Pflav_073950 or rch:RUM_21220 | -
O-Acetyl-L-Homoserine Succinate-Lyase (Adding Cysteine) | L-Cysteine + O-Acetyl-L-homoserine → Acetate + H+ + Cystathionine | cytosol | 2.5.1.48 | bfd:NCTC4823_03282 | -
O-Succinylhomoserine (Thiol)-Lyase | L-Cysteine + O-Succinyl-L-homoserine → (2R)-2-azaniumyl-4-{[(2R)-2-azaniumyl-2-carboxylatoethyl]sulfanyl}butanoate + Succinate + H+ | cytosol | 2.5.1.48, 4.2.99.9 | bfd:NCTC4823_03282 | -
Beta-cystathionase | H2O + (2R)-2-azaniumyl-4-{[(2R)-2-azaniumyl-2-carboxylatoethyl]sulfanyl}butanoate → NH3 + Pyruvate + Homocysteine | cytosol | 4.4.1.8 | tta:Theth_1508 or cthd:CDO33_03465 | -
L-Cystine L-Cysteine-Lyase (Deaminating) | L-Cystine + H2O ⇌ Thiocysteine + NH3 + Pyruvate | cytosol | 4.4.1.1, 4.4.1.8 | tta:Theth_1508 or cthd:CDO33_03465 | -
5-Methyltetrahydrofolate:L-homocysteine S-methyltransferase | Homocysteine + 5-Methyltetrahydrofolate ⇌ L-Methionine + Tetrahydrofolate | cytosol | 2.1.1.13 | daa:AKL17_2636 or abao:BEQ56_00500 or rob:CK5_13380 or hor:Hore_15360 or rbp:B6259_08990 or eel:EUBELI_01383 | -
2-keto-4-methylthiobutyrate transamination | 4-methylthio 2-oxobutyrate + L-Glutamate ⇌ 2-Oxoglutarate + L-Methionine | cytosol | 2.6.1.5, 2.6.1.57 | mdv:C5Q96_00430 | -
Methionine Adenosyltransferase | H2O + ATP + L-Methionine → Phosphate + PPi + S-Adenosyl-L-methionine + H+ | cytosol | 2.5.1.6 | rbp:B6259_02420 or blab:EYS05_05590 | -
DNA (cytosine-5-)-methyltransferase | DNA cytosine + S-Adenosyl-L-methionine ⇌ DNA 5-methylcytosine + S-Adenosyl-homocysteine + H+ | cytosol | 2.1.1.37 | ere:EUBREC_0163 or gle:CJD39_08640 or pdis:D8B20_10220 or echg:FY206_05140 or ank:AnaeK_3948 or blau:DQQ01_14690 or caf:AL524_20280 or kan:IMCC3317_00230 or mbh:MMB_0688 or rch:RUM_11950 | -
S-Adenosyl-L-homocysteine homocysteinylribohydrolase | H2O + S-Adenosyl-homocysteine ⇌ S-Ribosylhomocysteine + Adenine | cytosol | 3.2.2.9 | rbp:B6259_01545 | -
5'-methylthioadenosine nucleosidase | H2O + 5-Methylthioadenosine ⇌ 5-Methylthio-D-ribose + Adenine | cytosol | 3.2.2.16, 3.2.2.9 | rbp:B6259_01545 | -
S-Methyl-5'-Thioadenosine:Phosphate S-Methyl-5-Thio-Alpha-D-Ribosyl-Transferase | methylthioribose-1-phosphate + Adenine → Phosphate + 5-Methylthioadenosine | cytosol | 2.4.2.28 | tmr:Tmar_1098 or thef:E1B22_09150 | -
S-(5-deoxy-D-ribos-5-yl)-L-homocysteine homocysteine-lyase[(4S)-4,5-dihydroxypentan-2,3-dione-forming] | S-Ribosylhomocysteine → N-(3-Oxododecanoyl)homoserine lactone + Homocysteine | cytosol | 4.4.1.21 | capr:EQM14_07795 | -
L-Cysteine Hydrogen-Sulfide-Lyase (Deaminating; Pyruvate-Forming) | H2O + L-Cysteine → NH3 + Pyruvate + H+ + H2S | cytosol | 4.1.99.1, 4.4.1.1, 4.4.1.28 | tta:Theth_1508 or cthd:CDO33_03465 | -
O-Acetyl-L-Homoserine:Hydrogen Sulfide S-(3-Amino-3-Carboxypropyl)Transferase | H2S + O-Acetyl-L-homoserine → Acetate + Homocysteine | cytosol | 2.5.1.49, 4.2.99.10 | capr:EQM14_08040 or blab:EYS05_17145 or aeq:AEQU_1955 | -
Homoserine O-Succinyltransferase | Succinyl-CoA + L-Homoserine → O-Succinyl-L-homoserine + CoA | cytosol | 2.3.1.46 | capr:EQM14_10320 | -
METBALT-RXN | H2O + O-Succinyl-L-homoserine → NH3 + Succinate + H+ + 2-Oxobutyrate | cytosol | 2.5.1.48, 4.3.1.- | bfd:NCTC4823_03282 | -
Acetyl-CoA:L-homoserine O-acetyltransferase | Acetyl-CoA + L-Homoserine → CoA + O-Acetyl-L-homoserine | cytosol | 2.3.1.31 | capr:EQM14_10320 | -
3-Mercaptolactate:NAD+ oxidoreductase | 3-Mercaptolactate + NAD ⇌ Mercaptopyruvate + NADH + H+ | cytosol | 1.1.1.27 | rgn:RGna_09990 | -